EMBL GEMs Bifidobacterium dentium JCM 1195 DSM 20436: Nucleotide Salvage Pathway
Organism: Bifidobacterium dentium JCM 1195 DSM 20436
58 reactions and 28 genes.
The model file names no subsystems; reactions are grouped by the subsystem or pathway that their identifiers have in BiGG, VMH, KEGG or MetaCyc, so a group may be only a fragment of its pathway.

1. Adenosine deaminase, EC 3.5.4.4
   Adenosine + H+ + H2O => Inosine + Ammonium  (cytosol)
   Genes: BBDE_RS06600

2. Purine-nucleoside phosphorylase (Inosine), EC 2.4.2.15
   Inosine + Phosphate <=> Hypoxanthine + Alpha-D-Ribose 1-phosphate  (cytosol)

3. Hypoxanthine phosphoribosyltransferase (Hypoxanthine), EC 2.4.2.8
   Hypoxanthine + 5-Phospho-alpha-D-ribose 1-diphosphate => IMP + Diphosphate  (cytosol)
   Genes: hpt

4. Purine-nucleoside phosphorylase (Deoxyinosine), EC 2.4.2.4
   Deoxyinosine + Phosphate <=> 2-Deoxy-D-ribose 1-phosphate + Hypoxanthine  (cytosol)

5. Purine-nucleoside phosphorylase (Deoxyadenosine), EC 2.4.2.1
   Deoxyadenosine + Phosphate <=> 2-Deoxy-D-ribose 1-phosphate + Adenine  (cytosol)

6. Adenine phosphoribosyltransferase, EC 2.4.2.8
   Adenine + 5-Phospho-alpha-D-ribose 1-diphosphate => AMP + Diphosphate  (cytosol)
   Genes: BBDE_RS05700

7. Purine-nucleoside phosphorylase (Adenosine), EC 2.4.2.1
   Adenosine + Phosphate <=> Adenine + Alpha-D-Ribose 1-phosphate  (cytosol)

8. Adenylate kinase, EC 2.7.4.3
   AMP + ATP <=> 2 ADP  (cytosol)
   Genes: BBDE_RS02200

9. Adentylate kinase (GTP), EC 2.7.4.4
   AMP + GTP <=> ADP + GDP  (cytosol)
   Genes: BBDE_RS02200

10. Ap4A synthetase, EC 2.7.7
   2 ATP + H+ => P1,P4-Bis(5'-adenosyl) tetraphosphate + Diphosphate  (cytosol)
   Genes: lysS

11. Ap4A hydrolase, EC 3.6.1.41
   P1,P4-Bis(5'-adenosyl) tetraphosphate + H2O => 2 ADP + 2 H+  (cytosol)

12. ATP amine hydrolysis (spontaneous), EC 3.5.4.18
   ATP + H+ + H2O => ITP + Ammonium  (cytosol)
   Genes: none (spontaneous)

13. Adentylate kinase (ITP)
   AMP + ITP <=> ADP + IDP  (cytosol)
   Genes: BBDE_RS02200

14. Nucleoside triphosphate pyrophosphorylase (itp), EC 3.6.1.8
   H2O + ITP => H+ + IMP + Diphosphate  (cytosol)
   Genes: BBDE_RS01600

15. Cytosine deaminase, EC 3.5.4.1
   Cytosine + H+ + H2O => Ammonium + Uracil  (cytosol)
   Genes: BBDE_RS10645

16. Uracil phosphoribosyltransferase, EC 2.4.2.9
   5-Phospho-alpha-D-ribose 1-diphosphate + Uracil => Diphosphate + UMP  (cytosol)
   Genes: upp

17. 5'-nucleotidase (UMP), EC 3.1.3.5
   H2O + UMP => Phosphate + Uridine  (cytosol)
   Genes: BBDE_RS10470

18. UMP kinase, EC 2.7.4.4
   ATP + UMP <=> ADP + UDP  (cytosol)
   Genes: pyrH or der

19. Cytidylate kinase (CMP), EC 2.7.4.25
   ATP + CMP <=> ADP + CDP  (cytosol)
   Genes: der

20. Nucleoside-diphosphate kinase (ATP:CDP), EC 2.7.4.6
   ATP + CDP <=> ADP + CTP  (cytosol)

21. Nucleoside triphosphate pyrophosphorylase (ctp), EC 3.6.1.8
   CTP + H2O => CMP + H+ + Diphosphate  (cytosol)
   Genes: WP_003838142.1 or BBDE_RS08260 or BBDE_RS06525

22. Ribonucleoside triphosphate reductase  CTP, EC 1.17.4.2
   CTP + Reduced thioredoxin => DCTP + H2O + Oxidized thioredoxin  (cytosol)
   Genes: trxA or nrdD

23. DCTP deaminase, EC 3.5.4.13
   DCTP + H+ + H2O => DUTP + Ammonium  (cytosol)
   Genes: dcd

24. DUTP diphosphatase, EC 3.6.1.23
   DUTP + H2O => DUMP + H+ + Diphosphate  (cytosol)
   Genes: BBDE_RS07360 or dut

25. 5'-nucleotidase (dUMP), EC 3.1.3.89
   DUMP + H2O => Deoxyuridine + Phosphate  (cytosol)
   Genes: BBDE_RS10470

26. Deoxyuridine kinase (ATP:Deoxyuridine), EC 2.7.1.21
   ATP + Deoxyuridine => ADP + DUMP + H+  (cytosol)

27. Thymidylate synthase, EC 2.1.1.45
   DUMP + 5,10-Methylenetetrahydrofolate => 7,8-Dihydrofolate + DTMP  (cytosol)
   Genes: BBDE_RS02565 or WP_003838013.1

28. DTMP kinase, EC 2.7.4.9
   ATP + DTMP <=> ADP + DTDP  (cytosol)
   Genes: tmk

29. Nucleoside-diphosphate kinase (ATP:dTDP), EC 2.7.4.6
   ATP + DTDP <=> ADP + DTTP  (cytosol)

30. Nucleoside triphosphate pyrophosphorylase (dttp), EC 3.6.1.19
   DTTP + H2O => DTMP + H+ + Diphosphate  (cytosol)
   Genes: BBDE_RS07360 or BBDE_RS06525

31. 5'-nucleotidase (dTMP), EC 3.1.3.89
   DTMP + H2O => Phosphate + Thymidine  (cytosol)
   Genes: BBDE_RS10470

32. Thymidine kinase (ATP:thymidine), EC 2.7.1.21
   ATP + Thymidine => ADP + DTMP + H+  (cytosol)

33. Uridylate kinase (dUMP), EC 2.7.4.9
   ATP + DUMP <=> ADP + DUDP  (cytosol)
   Genes: tmk

34. Nucleoside-diphosphate kinase (ATP:dCDP), EC 2.7.4.6
   ATP + DCDP <=> ADP + DCTP  (cytosol)

35. Nucleoside triphosphate pyrophosphorylase (dctp), EC 3.6.1.65
   DCTP + H2O => DCMP + H+ + Diphosphate  (cytosol)
   Genes: WP_003838142.1 or BBDE_RS08260 or BBDE_RS07360 or BBDE_RS06525

36. Cytidylate kinase (dCMP), EC 2.7.4.25
   ATP + DCMP <=> ADP + DCDP  (cytosol)
   Genes: der

37. Deoxyadenosine deaminase, EC 3.5.4.4
   Deoxyadenosine + H+ + H2O => Deoxyinosine + Ammonium  (cytosol)
   Genes: BBDE_RS06600

38. Deoxyguanylate kinase (dGMP:ATP), EC 2.7.4.8
   ATP + DGMP <=> ADP + DGDP  (cytosol)
   Genes: gmk

39. Nucleoside-diphosphate kinase (ATP:dGDP), EC 2.7.4.6
   ATP + DGDP <=> ADP + DGTP  (cytosol)

40. Nucleoside triphosphate tripolyhydrolase, EC 3.1.5.1
   DGTP + H2O => Deoxyguanosine + Inorganic triphosphate  (cytosol)
   Genes: BBDE_RS03295

41. GTP diphosphohydrolase, EC 3.6.1.5
   GTP + 2 H2O => GMP + 2 H+ + 2 Phosphate  (cytosol)
   Genes: BBDE_RS06780

42. Guanylate kinase (GMP:ATP), EC 2.7.4.8
   ATP + GMP <=> ADP + GDP  (cytosol)
   Genes: gmk

43. GTP amine hydrolysis (spontaneous)
   GTP + H+ + H2O => Ammonium + XTP  (cytosol)
   Genes: none (spontaneous)

44. Nucleoside triphosphate pyrophosphorylase (xtp), EC 3.6.1.66
   H2O + XTP => H+ + Diphosphate + Xanthosine 5'-phosphate  (cytosol)
   Genes: BBDE_RS01600

45. Guanine phosphoribosyltransferase, EC 2.4.2.8
   Guanine + 5-Phospho-alpha-D-ribose 1-diphosphate => GMP + Diphosphate  (cytosol)
   Genes: hpt or BBDE_RS05700

46. Nicotinate-nucleotide adenylyltransferase, EC 2.7.7.18
   ATP + H+ + Nicotinate D-ribonucleotide <=> Deamino-NAD+ + Diphosphate  (cytosol)
   Genes: WP_003841642.1

47. Nucleoside triphosphate pyrophosphorylase (gtp), EC 3.6.1.8
   GTP + H2O => GMP + H+ + Diphosphate  (cytosol)
   Genes: BBDE_RS06525

48. Nucleoside triphosphate pyrophosphorylase (atp), EC 3.6.1.8
   ATP + H2O => AMP + H+ + Diphosphate  (cytosol)
   Genes: BBDE_RS06525

49. Nucleoside triphosphate pyrophosphorylase (utp), EC 3.6.1.8
   H2O + UTP => H+ + Diphosphate + UMP  (cytosol)
   Genes: BBDE_RS06525

50. Nucleoside triphosphate tripolyhydrolase
   GTP + H2O => Guanosine + Inorganic triphosphate  (cytosol)
   Genes: BBDE_RS03295

51. Guanosine kinase, EC 2.7.1.73
   ATP + Guanosine => ADP + GMP + H+  (cytosol)

52. Ribonucleoside-diphosphate reductase (UDP), EC 1.17.4.1
   Reduced thioredoxin + UDP => DUDP + H2O + Oxidized thioredoxin  (cytosol)

53. Ribonucleoside triphosphate reductase  ATP, EC 1.17.4.2
   ATP + Reduced thioredoxin => DATP + H2O + Oxidized thioredoxin  (cytosol)
   Genes: trxA or nrdD

54. Nucleoside triphosphate pyrophosphorylase (datp), EC 3.6.1.19
   DATP + H2O => DAMP + H+ + Diphosphate  (cytosol)
   Genes: BBDE_RS07360 or BBDE_RS06525

55. Deoxyadenylate kinase, EC 2.7.4.3
   ATP + DAMP <=> ADP + DADP  (cytosol)
   Genes: BBDE_RS02200 or BBDE_RS10825

56. Ribonucleoside triphosphate reductase  GTP, EC 1.17.4.2
   GTP + Reduced thioredoxin => DGTP + H2O + Oxidized thioredoxin  (cytosol)
   Genes: trxA or nrdD

57. Ribonucleoside triphosphate reductase  UTP, EC 1.17.4.2
   Reduced thioredoxin + UTP => DUTP + H2O + Oxidized thioredoxin  (cytosol)
   Genes: trxA or nrdD

58. Xanthine phosphoribosyltransferase, EC 2.4.2.8
   5-Phospho-alpha-D-ribose 1-diphosphate + Xanthine => Diphosphate + Xanthosine 5'-phosphate  (cytosol)
   Genes: BBDE_RS04915

Genes: BBDE_RS06600, BBDE_RS02200, BBDE_RS05700, lysS, BBDE_RS10645, der, BBDE_RS10825, dcd, gmk, tmk, BBDE_RS07360, dut, BBDE_RS06780, hpt, WP_003841642.1, BBDE_RS10470, BBDE_RS01600, BBDE_RS06525, WP_003838142.1, BBDE_RS08260, BBDE_RS03295, trxA, nrdD, BBDE_RS02565, WP_003838013.1, pyrH, upp, BBDE_RS04915